Starch and sucrose metabolism in Olsenella sp SIT9
Subsystem of AGORA2 Olsenella sp SIT9, a genome-scale metabolic model of Olsenella sp SIT9, version 2.01. It holds 10 reactions and 5 genes.
Reactions are grouped by the subsystem they have in other AGORA2 strains.

1. glycogen synthase (ADPGlc), EC 2.4.1.21
   ADP alpha-D-glucoside(2-) → ADP + Glycogen + proton  (cytoplasm)
   Genes: BN3001_RS05315
   MetaNetX MNXR80378

2. glycogen phosphorylase
   Glycogen + hydrogenphosphate → D-Glucose 1-phosphate  (cytoplasm)
   Genes: BN3001_RS01775 or BN3001_RS05330
   MetaNetX MNXR93939

3. Maltodextrin phosphorylase (maltopentaose), EC 2.4.1.1
   maltopentaose + hydrogenphosphate ⇌ D-Glucose 1-phosphate + Maltotetraose  (cytoplasm)
   Genes: BN3001_RS05330 or BN3001_RS01775
   MetaNetX MNXR83380

4. Maltodextrin phosphorylase (maltohexaose), EC 2.4.1.1
   Maltohexaose + hydrogenphosphate ⇌ D-Glucose 1-phosphate + maltopentaose  (cytoplasm)
   Genes: BN3001_RS01775 or BN3001_RS05330
   MetaNetX MNXR39735

5. Amylomaltase (maltopentaose), EC 2.4.1.25
   Maltose + maltopentaose → D-glucose + Maltohexaose  (cytoplasm)
   Genes: BN3001_RS05310 or BN3001_RS01530
   MetaNetX MNXR94165

6. Maltose phosphorylase, EC 2.4.1.8
   Maltose + hydrogenphosphate ⇌ beta D-Glucose 1-phosphate + D-glucose  (cytoplasm)
   Genes: BN3001_RS01775 or BN3001_RS05330
   MetaNetX MNXR93724

7. Amylomaltase (maltohexaose), EC 2.4.1.25
   Maltose + Maltohexaose → D-glucose + maltoheptaose  (cytoplasm)
   Genes: BN3001_RS01530 or BN3001_RS05310
   MetaNetX MNXR94166

8. Amylomaltase (maltotetraose), EC 2.4.1.25
   Maltose + Maltotetraose → D-glucose + maltopentaose  (cytoplasm)
   Genes: BN3001_RS01530 or BN3001_RS05310
   MetaNetX MNXR94164

9. maltodextrin phosphorylase
   Maltotetraose + hydrogenphosphate → D-Glucose 1-phosphate + maltotriose  (cytoplasm)
   Genes: BN3001_RS05330 or BN3001_RS01775

10. Amylomaltase (maltotriose), EC 2.4.1.25
   Maltose + maltotriose → D-glucose + Maltotetraose  (cytoplasm)
   Genes: BN3001_RS05310 or BN3001_RS01530
   MetaNetX MNXR94163